One subsystem of AGORA2 Cutibacterium acnes HL096PA2, a genome-scale metabolic model of Cutibacterium acnes HL096PA2, version 2.01: 3 reactions and 4 genes.

- 1,2-Dehydroreticulinium + Nicotinamide adenine dinucleotide phosphate - reduced ⇌ Nicotinamide adenine dinucleotide phosphate + (R)-Reticuline in the cytosol. (R)-reticuline:NADP+ oxidoreductase, encoded by WP_002520418.1 or WP_002516174.1.
- S-Adenosyl-L-methionine + Phospholipid olefinic fatty acid ⇌ S-Adenosyl-L-homocysteine + proton + Phospholipid methylene fatty acid in the cytosol. S-Adenosyl-L-methionine:unsaturated-phospholipid methyltransferase, encoded by HMPREF9338_RS05130.
- S-Adenosyl-L-methionine + Myricetin ⇌ S-Adenosyl-L-homocysteine + proton + 3-O-Methylmyricetin in the cytosol. S-adenosyl-L-methionine:myricetin O-methyltransferase, encoded by WP_002515421.1.

Genes: WP_002520418.1, WP_002516174.1, HMPREF9338_RS05130, WP_002515421.1

Subsystem: Isoquinoline alkaloid biosynthesis